1249655.3 (emmamglass/PATHGENN): Pentose phosphate pathway
Organism: Ehrlichia chaffeensis str. Saint Vincent
10 reactions and 8 genes.
The model file names no subsystems; reactions are grouped by the subsystem or pathway that their identifiers have in BiGG, VMH, KEGG or MetaCyc, so a group may be only a fragment of its pathway.
Identifiers like ech:ECH_0638 are KEGG genes, often of other species, which seem to stand in for this genome's matching genes.

1. 5-phosphoribose isomerase (rxn38284_c), EC 5.3.1.6
   ribose-5-phosphate ⇌ D-Ribulose5-phosphate  (cytosol)
   Genes: ech:ECH_0638

2. Erythrose-4-Phosphate Epimerase (rxn28146_c), EC 5.1.3.1
   D-Ribulose5-phosphate ⇌ D-Xylulose5-phosphate  (cytosol)
   Genes: ech:ECH_0082

3. Transketolase (rxn34273_c), EC 2.2.1.1
   D-Xylulose5-phosphate + alpha-D-Ribose 5-phosphate ⇌ Sedoheptulose7-phosphate + Glyceraldehyde3-phosphate  (cytosol)
   Genes: ech:ECH_0465

4. 2-Deoxy-D-Ribose-5-Phosphate Acetaldehyde-Lyase (D-Glyceraldehyde-3-Phosphate-Forming) (rxn00784_c), EC 4.1.2.4
   deoxyribose-5-phosphate ⇌ Acetaldehyde + Glyceraldehyde3-phosphate  (cytosol)
   Genes: tid:Thein_0176

5. D-Fructose 6-phosphate:D-glyceraldehyde-3-phosphate glycolaldehyde transferase (rxn27536_c), EC 2.2.1.1
   D-Xylulose5-phosphate + D-Erythrose4-phosphate ⇌ Glyceraldehyde3-phosphate + 6-O-phosphonato-beta-D-fructofuranose  (cytosol)
   Genes: ech:ECH_0465

6. Transaldolase (rxn33318_c), EC 2.2.1.2
   Glyceraldehyde3-phosphate + Sedoheptulose7-phosphate ⇌ D-fructose-6-phosphate + D-Erythrose4-phosphate  (cytosol)
   Genes: ech:ECH_0575

7. 5-phosphoribose pyrophosphorylase (rxn38273_c), EC 2.7.6.1
   ATP + ribose-5-phosphate ⇌ PRPP + AMP + H+  (cytosol)
   Genes: ech:ECH_1024

8. beta-D-Glucose:NADP+ 1-oxoreductase (rxn01109_c), EC 1.1.1.119, 1.1.1.47
   beta-D-Glucose + NADP ⇌ Gluconolactone + NADPH + H+  (cytosol)
   Genes: syj:D082_18530

9. beta-D-Glucose:NAD+ 1-oxoreductase (rxn01108_c), EC 1.1.1.118, 1.1.1.47
   NAD + beta-D-Glucose ⇌ NADH + H+ + Gluconolactone  (cytosol)
   Genes: syj:D082_18530

10. Phosphoglucomutase (rxn34262_c), EC 5.4.2.2, 5.4.2.7
   Ribose 1-phosphate ⇌ alpha-D-Ribose 5-phosphate  (cytosol)
   Genes: scou:SCORR_v1c07590